Path2Models BMID000000141634: Chloroalkane and chloroalkene degradation
Organism: Shewanella baltica (strain OS155 / ATCC BAA-1091)
8 reactions and 5 genes.
The model assigns no subsystems; reactions are grouped by the KEGG pathway of their KEGG reaction, so a group may be only a fragment of its pathway. Arrows are two-way because the pipeline did not curate directions.

reaction | equation | compartment | EC | gene rule | PMID
trans-1,3-Dichloropropene chlorohydrolase | H2O + (E)-1,3-dichloropropene <=> H(+) + Cl(-) + 3-chloroprop-2-en-1-ol | intracellular | 3.8.1.5 | Sbal_1551 | -
trans-3-Chloro-2-propene-1-ol:NAD+ oxidoreductase | H(+) + NADH(2-) + trans-3-Chloroallyl aldehyde <=> 3-chloroprop-2-en-1-ol + NAD(+) | intracellular | 1.1.1.1 | Sbal_1321 or Sbal_1922 or Sbal_2419 | -
cis-3-chloro-2-propene-1-ol:NAD+ oxidoreductase | H(+) + NADH(2-) + cis-3-Chloroallyl aldehyde <=> cis-3-chloroprop-2-en-1-ol + NAD(+) | intracellular | 1.1.1.1 | Sbal_1321 or Sbal_1922 or Sbal_2419 | -
cis-1,3-Dichloropropene chlorohydrolase | H2O + (Z)-1,3-dichloropropene <=> H(+) + Cl(-) + cis-3-chloroprop-2-en-1-ol | intracellular | 3.8.1.5 | Sbal_1551 | -
1,2-Dichloroethane halidohydrolase | H2O + 1,2-dichloroethane <=> H(+) + 2-chloroethanol + Cl(-) | intracellular | 3.8.1.5 | Sbal_1551 | -
Chloroacetaldehyde:NAD+ oxidoreductase | 2 H(+) + NADH(2-) + chloroacetate <=> chloroacetaldehyde + H2O + NAD(+) | intracellular | 1.2.1.-, 1.2.1.3 | Sbal_0248 | -
R05237 | H2O + trans-3-Chloroallyl aldehyde <=> 2 H(+) + 3-chloroacrylate | intracellular | 1.2.1.3 | Sbal_0248 | -
R05238 | H2O + cis-3-Chloroallyl aldehyde <=> 2 H(+) + cis-3-Chloroacrylic acid | intracellular | 1.2.1.3 | Sbal_0248 | -